Cardiolipin Biosynthesis CL(i-12:0/i-20:0/a-15:0/i-14:0) (SMP0053691, PW054599)

Organism: Homo sapiens
Category: Disease

Steps
1. NADH + Dihydroxyacetone phosphate + Hydrogen Ion => NAD + Glycerol 3-phosphate; catalyst: Glycerol-3-phosphate dehydrogenase [NAD(+)], cytoplasmic (GPD1)
2. Isododecanoyl-CoA + Glycerol 3-phosphate => Coenzyme A + LPA(i-12:0/0:0); catalyst: Glycerol-3-phosphate acyltransferase 1, mitochondrial (GPAM)
3. LPA(i-12:0/0:0) + Isoeicosanoyl-CoA => Coenzyme A + PA(i-12:0/i-20:0); catalyst: 1-acyl-sn-glycerol-3-phosphate acyltransferase epsilon (AGPAT5)
4. Cytidine triphosphate + PA(i-12:0/i-20:0) => CDP-DG(i-12:0/i-20:0) + Pyrophosphate; catalyst: Phosphatidate cytidylyltransferase 2 (CDS2); EC 2.7.7.41
5. CDP-DG(i-12:0/i-20:0) + Glycerol 3-phosphate => Cytidine monophosphate + PGP(i-12:0/i-20:0); catalyst: CDP-diacylglycerol--glycerol-3-phosphate 3-phosphatidyltransferase, mitochondrial (PGS1); EC 2.7.8.5
6. Water + PGP(i-12:0/i-20:0) => Phosphate + PG(i-12:0/i-20:0); catalyst: Phosphatidylglycerophosphatase and protein-tyrosine phosphatase 1 (PTPMT1)
7. CDP-DG(a-15:0/i-14:0) + PG(i-12:0/i-20:0) => Cytidine monophosphate + CL(i-12:0/i-20:0/a-15:0/i-14:0); catalyst: Cardiolipin synthase (CRLS1)

Linked pathways
Glycolysis via Dihydroxyacetone phosphate

Proteins
Phosphatidate cytidylyltransferase 2 (CDS2, O95674); Cardiolipin synthase (CRLS1, Q9UJA2); CDP-diacylglycerol--glycerol-3-phosphate 3-phosphatidyltransferase, mitochondrial (PGS1, Q32NB8); Glycerol-3-phosphate acyltransferase 1, mitochondrial (GPAM, Q9HCL2); Glycerol-3-phosphate dehydrogenase [NAD(+)], cytoplasmic (GPD1, P21695); Phosphatidylglycerophosphatase and protein-tyrosine phosphatase 1 (PTPMT1, Q8WUK0); 1-acyl-sn-glycerol-3-phosphate acyltransferase epsilon (AGPAT5, Q9NUQ2)

Metabolites
CDP-DG(a-15:0/i-14:0); CDP-DG(i-12:0/i-20:0); CL(i-12:0/i-20:0/a-15:0/i-14:0); Coenzyme A; Cytidine monophosphate; Cytidine triphosphate; Dihydroxyacetone phosphate; Glycerol 3-phosphate; Hydrogen Ion; Isododecanoyl-CoA; Isoeicosanoyl-CoA; LPA(i-12:0/0:0); NAD; NADH; PA(i-12:0/i-20:0); PG(i-12:0/i-20:0); PGP(i-12:0/i-20:0); Phosphate; Pyrophosphate; Water

Description
Cardiolipin (CL) is an important component of the inner mitochondrial membrane where it constitutes about 20% of the total lipid composition. It is essential for the optimal function of numerous enzymes that are involved in mitochondrial energy metabolism. (Wikipedia) Cardiolipin biosynthesis occurs mainly in the mitochondria, but there also exists an alternative synthesis route for CDP-diacylglycerol that takes place in the endoplasmic reticulum. This second route may supplement this pathway. All membrane-localized enzymes are coloured dark green in the image. First, dihydroxyacetone phosphate (or glycerone phosphate) from glycolysis is used by the cytosolic enzyme glycerol-3-phosphate dehydrogenase [NAD(+)] to synthesize sn-glycerol 3-phosphate. Second, the mitochondrial outer membrane enzyme glycerol-3-phosphate acyltransferase esterifies an acyl-group to the sn-1 position of sn-glycerol 3-phosphate to form 1-acyl-sn-glycerol 3-phosphate (lysophosphatidic acid or LPA). Third, the enzyme 1-acyl-sn-glycerol-3-phosphate acyltransferase converts LPA into phosphatidic acid (PA or 1,2-diacyl-sn-glycerol 3-phosphate) by esterifying an acyl-group to the sn-2 position of the glycerol backbone. PA is then transferred to the inner mitochondrial membrane to continue cardiolipin synthesis. Fourth, magnesium-dependent phosphatidate cytidylyltransferase catalyzes the conversion of PA into CDP-diacylglycerol. Fifth, CDP-diacylglycerol--glycerol-3-phosphate 3-phosphatidyltransferase synthesizes phosphatidylglycerophosphate (PGP). Sixth, phosphatidylglycerophosphatase and protein-tyrosine phosphatase dephosphorylates PGP to form phosphatidylglycerol (PG). Last, cardiolipin synthase catalyzes the synthesis of cardiolipin by transferring a phosphatidyl group from a second CDP-diacylglycerol to PG. It requires a divalent metal cation cofactor. Newly synthesized cardiolipins undergo remodeling, a process carried out by the enzyme tafazzin. A mutated tafazzin gene disrupts this post-synthetic remodeling and causes Barth syndrome (BTHS), an X-linked human disease (PMID: 16973164). BTHS patients seem to lack acyl specificity and consequently, many potential cardiolipin species can exist (PMID: 16226238).

References
PMID 16678169, PMID 21173190, PMID 22409430, PMID 18238778, PMID 16460752, PMID 24549054, PMID 7772607, PMID 14702039, PMID 17974005